Terpenoid backbone biosynthesis in Chlamydia trachomatis serovar A (strain HAR-13 / ATCC VR-571B)
Subsystem of Path2Models BMID000000141061, a genome-scale metabolic model of Chlamydia trachomatis serovar A (strain HAR-13 / ATCC VR-571B). It holds 15 reactions and 18 genes.
The model assigns no subsystems; reactions are grouped by the KEGG pathway of their KEGG reaction, so a group may be only a fragment of its pathway. Arrows are two-way because the pipeline did not curate directions.

- H(+) + pyruvate + D-glyceraldehyde 3-phosphate <-> CO(2) + 1-deoxy-D-xylulose 5-phosphate(2-) in the intracellular. 1-Deoxy-D-xylulose-5-phosphate pyruvate-lyase (carboxylating) (EC 2.2.1.7), encoded by CTA_0359 or MetaCyc_GJU4_350_MONOMER. KEGG R05636.
- H(+) + NADPH + 1-deoxy-D-xylulose 5-phosphate(2-) <-> 2-C-methyl-D-erythritol 4-phosphate(2-) + NADP(+) in the intracellular. 1-Deoxy-D-xylulose-5-phosphate isomeroreductase (EC 1.1.1.267), encoded by CTA_0076 or MetaCyc_GJU4_75_MONOMER. KEGG R05688.
- H(+) + diphosphate(3-) + 4-CDP-2-C-methyl-D-erythritol(2-) <-> H(+) + 2-C-methyl-D-erythritol 4-phosphate(2-) + CTP(3-) in the intracellular. CTP: 2-C-Methyl-D-erythritol 4-phosphate cytidylyltransferase (EC 2.7.7.60), encoded by CTA_0505 or MetaCyc_GJU4_490_MONOMER. KEGG R05633.
- Dimethylallyl diphosphate + H2O + NADP(+) <-> H(+) + NADPH + 1-hydroxy-2-methyl-2-(E)-butenyl 4-diphosphate in the intracellular. dimethyallyl diphosphate:NADP+ oxidoreductase (EC 1.17.1.2), encoded by CTA_0937 or MetaCyc_GJU4_916_MONOMER. KEGG R07219.
- H(+) + 2-C-methyl-D-erythritol 2,4-cyclic diphosphate(2-) + 2 reduced ferredoxin <-> 2 oxidized ferredoxin + H2O + 1-hydroxy-2-methyl-2-(E)-butenyl 4-diphosphate in the intracellular. (E)-4-hydroxy-3-methylbut-2-en-1-yl-diphosphate:oxidized ferredoxin oxidoreductase (hydrating) (EC 1.17.7.1), encoded by CTA_0061 or MetaCyc_GJU4_60_MONOMER. KEGG R08689.
- Dimethylallyl diphosphate + H2O + NAD(+) <-> H(+) + NADH(2-) + 1-hydroxy-2-methyl-2-(E)-butenyl 4-diphosphate in the intracellular. R08210 (EC 1.17.1.2), encoded by CTA_0937. KEGG R08210.
- H2O + NADP(+) + Isopentenyl diphosphate <-> H(+) + NADPH + 1-hydroxy-2-methyl-2-(E)-butenyl 4-diphosphate in the intracellular. isopentenyl-diphosphate:NAD(P)+ oxidoreductase (EC 1.17.1.2), encoded by CTA_0937 or MetaCyc_GJU4_916_MONOMER. KEGG R05884.
- H2O + NAD(+) + Isopentenyl diphosphate <-> H(+) + NADH(2-) + 1-hydroxy-2-methyl-2-(E)-butenyl 4-diphosphate in the intracellular. isopentenyl-diphosphate:NAD+ oxidoreductase (EC 1.17.1.2), encoded by CTA_0937. KEGG R08209.
- H(+) + 4-CDP-2-C-methyl-D-erythritol 2-phosphate + ADP <-> 4-CDP-2-C-methyl-D-erythritol(2-) + ATP in the intracellular. ATP:4-(Cytidine 5'-diphospho)-2-C-methyl-D-erythritol 2-phosphotransferase (EC 2.7.1.148), encoded by CTA_0876 or MetaCyc_GJU4_855_MONOMER. KEGG R05634.
- 4-CDP-2-C-methyl-D-erythritol 2-phosphate <-> 2-C-methyl-D-erythritol 2,4-cyclic diphosphate(2-) + CMP in the intracellular. 2-Phospho-4-(cytidine 5'-diphospho)-2-C-methyl-D-erythritol CMP-lyase (cyclizing) (EC 4.6.1.12), encoded by CTA_0474 or MetaCyc_GJU4_460_MONOMER. KEGG R05637.
- Dimethylallyl diphosphate <-> Isopentenyl diphosphate in the intracellular. Isopentenyl-diphosphate delta3-delta2-isomerase (EC 5.3.3.2), no gene assigned. KEGG R01123.
- Dimethylallyl diphosphate + Isopentenyl diphosphate <-> Geranyl diphosphate + diphosphate(3-) in the intracellular. GPPSYN-RXN (EC 2.5.1.1, 2.5.1.10, 2.5.1.29), encoded by CTA_0681 or MetaCyc_GJU4_661_MONOMER. KEGG R01658.
- Geranyl diphosphate + Isopentenyl diphosphate <-> diphosphate(3-) + Farnesyl diphosphate in the intracellular. Geranyl-diphosphate:isopentenyl-diphosphate geranyltrans-transferase (EC 2.5.1.1, 2.5.1.10, 2.5.1.29), encoded by CTA_0681. KEGG R02003.
- Farnesyl diphosphate + 8 Isopentenyl diphosphate <-> 8 diphosphate(3-) + Undecaprenyl diphosphate in the intracellular. (2E,6E)-farnesyl-diphosphate:isopentenyl-diphosphate cistransferase (adding 8 isopentenyl units) (EC 2.5.1.31), encoded by CTA_0492 or MetaCyc_GJU4_477_MONOMER. KEGG R06447.
- Farnesyl diphosphate + Isopentenyl diphosphate <-> diphosphate(3-) + Geranylgeranyl diphosphate in the intracellular. trans,trans-Farnesyl-diphosphate:isopentenyl-diphosphate farnesyltranstransferase (EC 2.5.1.29), encoded by CTA_0681. KEGG R02061.